Lactobacillus agilis strain UMNLA5 (Tjmoutinho/Lactobacillus): Citrate cycle (TCA cycle)
Organism: Ligilactobacillus agilis
5 reactions and 3 genes.
The model file names no subsystems; reactions are grouped by the subsystem or pathway that their identifiers have in BiGG, VMH, KEGG or MetaCyc, so a group may be only a fragment of its pathway.

1. Isocitrate:NADP+ oxidoreductase (decarboxylating), EC 1.1.1.42
   NADP + Isocitrate <-> NADPH + H+ + Oxalosuccinate  (cytosol)
   Genes: 1601_._16_._peg_._1779

2. oxalosuccinate carboxy-lyase (2-oxoglutarate-forming), EC 1.1.1.42, 4.1.1.-
   H+ + Oxalosuccinate -> CO2 + 2-Oxoglutarate  (cytosol)
   Genes: 1601_._16_._peg_._1779

3. isocitrate hydro-lyase (cis-aconitate-forming), EC 4.2.1.3
   Isocitrate <-> H2O + cis-Aconitate  (cytosol)
   Genes: 1601_._16_._peg_._1777

4. citrate hydro-lyase (cis-aconitate-forming), EC 4.2.1.3, 4.2.1.4
   Citrate <-> H2O + cis-Aconitate  (cytosol)
   Genes: 1601_._16_._peg_._1777

5. acetyl-CoA:oxaloacetate C-acetyltransferase (thioester-hydrolysing), EC 2.3.3.1, 2.3.3.16, 2.3.3.3
   H2O + Acetyl-CoA + Oxaloacetate -> CoA + H+ + Citrate  (cytosol)
   Genes: 1601_._16_._peg_._1778